Cardiolipin Biosynthesis CL(20:3(11Z,14Z,17Z)/14:0/18:1(9Z)/14:0) (SMP0671944)

Organism: Rattus norvegicus
Category: Metabolite Pathway / Metabolic
Propagated by homology from SMP0229039

Summary:
Cardiolipin (CL) is an important component of the inner mitochondrial membrane where it constitutes about 20% of the total lipid composition. It is essential for the optimal function of numerous enzymes that are involved in mitochondrial energy metabolism (Wikipedia). Cardiolipin biosynthesis occurs mainly in the mitochondria, but there also exists an alternative synthesis route for CDP-diacylglycerol that takes place in the endoplasmic reticulum. This second route may supplement this pathway. All membrane-localized enzymes are coloured dark green in the image. First, dihydroxyacetone phosphate (or glycerone phosphate) from glycolysis is used by the cytosolic enzyme glycerol-3-phosphate dehydrogenase [NAD(+)] to synthesize sn-glycerol 3-phosphate. Second, the mitochondrial outer membrane enzyme glycerol-3-phosphate acyltransferase esterifies an acyl-group to the sn-1 position of sn-glycerol 3-phosphate to form 1-acyl-sn-glycerol 3-phosphate (lysophosphatidic acid or LPA). Third, the enzyme 1-acyl-sn-glycerol-3-phosphate acyltransferase converts LPA into phosphatidic acid (PA or 1,2-diacyl-sn-glycerol 3-phosphate) by esterifying an acyl-group to the sn-2 position of the glycerol backbone. PA is then transferred to the inner mitochondrial membrane to continue cardiolipin synthesis. Fourth, magnesium-dependent phosphatidate cytidylyltransferase catalyzes the conversion of PA into CDP-diacylglycerol. Fifth, CDP-diacylglycerol--glycerol-3-phosphate 3-phosphatidyltransferase synthesizes phosphatidylglycerophosphate (PGP). Sixth, phosphatidylglycerophosphatase and protein-tyrosine phosphatase dephosphorylates PGP to form phosphatidylglycerol (PG). Last, cardiolipin synthase catalyzes the synthesis of cardiolipin by transferring a phosphatidyl group from a second CDP-diacylglycerol to PG. It requires a divalent metal cation cofactor.

References:
PMID 15057822, PMID 22673903, PMID 15489334, PMID 15632090